Purine synthesis in Brochothrix thermosphacta DSM 20171 = FSL F6-1036
Subsystem of AGORA 1.03 Brochothrix thermosphacta DSM 20171 = FSL F6-1036, a genome-scale metabolic model of Brochothrix thermosphacta DSM 20171 = FSL F6-1036. It holds 11 reactions and 13 genes.

- N6-(1,2-Dicarboxyethyl)-AMP ⇌ AMP + Fumarate in the cytosol. adenylsuccinate lyase (EC 4.3.2.2), encoded by g.240107.CDS.886 or g.240107.CDS.886.
- (S)-2-[5-Amino-1-(5-phospho-D-ribosyl)imidazole-4-carboxamido]succinate ⇌ 5-Amino-1-(5-Phospho-D-ribosyl)imidazole-4-carboxamide + Fumarate in the cytosol. adenylosuccinate lyase (EC 4.3.2.2), encoded by g.240107.CDS.886 or g.240107.CDS.886.
- 10-Formyltetrahydrofolate + 5-Amino-1-(5-Phospho-D-ribosyl)imidazole-4-carboxamide ⇌ 5-Formamido-1-(5-phospho-D-ribosyl)imidazole-4-carboxamide + 5,6,7,8-Tetrahydrofolate in the cytosol. Phosphoribosylaminoimidazolecarboxamide Formyltransferase (EC 2.1.2.3), encoded by g.240107.CDS.59 and g.240107.CDS.59.
- H2O + IMP ⇌ 5-Formamido-1-(5-phospho-D-ribosyl)imidazole-4-carboxamide in the cytosol. IMP Cyclohydrolase (EC 2.1.2.3, 3.5.4.10), encoded by g.240107.CDS.59 and g.240107.CDS.59.
- L-glutamine + H2O + 5-Phospho-alpha-D-ribose 1-diphosphate → L-glutamate(1-) + Diphosphate + 5-Phospho-beta-D-ribosylamine in the cytosol. Glutamine Phosphoribosyldiphosphate Amidotransferase (EC 2.4.2.14), encoded by g.240107.CDS.780 or g.240107.CDS.454.
- ATP + Glycine + 5-Phospho-beta-D-ribosylamine → ADP + N1-(5-Phospho-D-ribosyl)glycinamide + H+ + phosphate in the cytosol. phosphoribosylglycinamide synthetase, encoded by g.240107.CDS.175.
- 10-Formyltetrahydrofolate + N1-(5-Phospho-D-ribosyl)glycinamide → N2-Formyl-N1-(5-phospho-D-ribosyl)glycinamide + H+ + 5,6,7,8-Tetrahydrofolate in the cytosol. phosphoribosylglycinamide formyltransferase, irreversible, encoded by g.240107.CDS.961 or g.240107.CDS.961.
- ATP + N2-Formyl-N1-(5-phospho-D-ribosyl)glycinamide + L-glutamine + H2O → ADP + 2-(Formamido)-N1-(5-phospho-D-ribosyl)acetamidine + L-glutamate(1-) + H+ + phosphate in the cytosol. Phosphoribosylformylglycinamidine Synthase (EC 6.3.5.3), encoded by g.240107.CDS.662 and g.240107.CDS.823 and g.240107.CDS.526.
- ATP + 2-(Formamido)-N1-(5-phospho-D-ribosyl)acetamidine → ADP + 5-amino-1-(5-phospho-D-ribosyl)imidazole + 2 H+ + phosphate in the cytosol. phosphoribosylaminoimidazole synthase (EC 6.3.3.1), encoded by g.240107.CDS.830 or g.240107.CDS.830.
- 5-amino-1-(5-phospho-D-ribosyl)imidazole + ATP + Bicarbonate → 5-amino-1-(5-phospho-D-ribosyl)imidazole-4-carboxylate + ADP + H+ + phosphate in the cytosol. Phosphoribosylaminoimidazole carboxylase, encoded by g.240107.CDS.656 and g.240107.CDS.543.
- 5-amino-1-(5-phospho-D-ribosyl)imidazole-4-carboxylate + L-aspartate(1-) + ATP → (S)-2-[5-Amino-1-(5-phospho-D-ribosyl)imidazole-4-carboxamido]succinate + ADP + H+ + phosphate in the cytosol. phosphoribosylaminoimidazolesuccinocarboxamide synthase (EC 6.3.2.6), encoded by g.240107.CDS.769 or g.240107.CDS.830.